One subsystem of KBase model GCF_000471025.2, a genome-scale metabolic model of Chlamydia gallinacea 08-1274/3: 12 reactions and 7 genes.
The model file names no subsystems; reactions are grouped by the subsystem or pathway that their identifiers have in BiGG, VMH, KEGG or MetaCyc, so a group may be only a fragment of its pathway.

1. dimethyallyl diphosphate:NADP+ oxidoreductase, EC 1.17.1.2
   NADPH + H+ + 1-Hydroxy-2-methyl-2-butenyl 4-diphosphate => H2O + NADP + DMAPP  (cytosol)
   Genes: ispH

2. Dimethylallyl-diphosphate:isopentenyl-diphosphate, EC 2.5.1.1
   Isopentenyldiphosphate + DMAPP => PPi + H+ + Geranyldiphosphate  (cytosol)
   Genes: M787_RS01890

3. Geranyl-diphosphate:isopentenyl-diphosphate geranyltrans-transferase, EC 2.5.1.10
   Isopentenyldiphosphate + Geranyldiphosphate => PPi + H+ + Farnesyldiphosphate  (cytosol)
   Genes: M787_RS01890

4. Undecaprenyl diphosphate synthase, EC 2.5.1.31
   8 Isopentenyldiphosphate + Farnesyldiphosphate <=> 8 PPi + 8 H+ + Bactoprenyl diphosphate  (cytosol)
   Genes: M787_RS02815

5. (2E,6E)-farnesyl-diphosphate:isopentenyl-diphosphate farnesyltranstransferase (adding 3 isopentenyl units), EC 2.5.1.83
   3 Isopentenyldiphosphate + Farnesyldiphosphate => 3 PPi + 3 H+ + all-trans-Hexaprenyl diphosphate  (cytosol)

6. 1-Deoxy-D-xylulose-5-phosphate isomeroreductase, EC 1.1.1.267
   NADP + 2-C-methyl-D-erythritol4-phosphate <=> NADPH + H+ + 1-deoxy-D-xylulose5-phosphate  (cytosol)
   Genes: dxr

7. 1-hydroxy-2-methyl-2-(E)-butenyl 4-diphosphate reductase (dmpp), EC 1.17.1.2
   NADH + H+ + 1-Hydroxy-2-methyl-2-butenyl 4-diphosphate => H2O + NAD + DMAPP  (cytosol)
   Genes: ispH

8. isopentenyl-diphosphate:NAD+ oxidoreductase, EC 1.17.1.2
   NADH + H+ + 1-Hydroxy-2-methyl-2-butenyl 4-diphosphate => H2O + NAD + Isopentenyldiphosphate  (cytosol)
   Genes: ispH

9. CTP: 2-C-Methyl-D-erythritol 4-phosphate cytidylyltransferase, EC 2.7.7.60
   CTP + 2-C-methyl-D-erythritol4-phosphate <=> PPi + 4--cytidine5-diphospho-2-C-methyl-D-erythritol  (cytosol)
   Genes: ispD

10. ATP:4-(Cytidine 5'-diphospho)-2-C-methyl-D-erythritol 2-phosphotransferase, EC 2.7.1.148
   ATP + 4--cytidine5-diphospho-2-C-methyl-D-erythritol <=> ADP + H+ + 2-phospho-4--cytidine5-diphospho-2-C-methyl-D-erythritol  (cytosol)
   Genes: ispE

11. 2-Phospho-4-(cytidine 5'-diphospho)-2-C-methyl-D-erythritol CMP-lyase (cyclizing), EC 4.6.1.12
   2-phospho-4--cytidine5-diphospho-2-C-methyl-D-erythritol <=> CMP + 2-C-methyl-D-erythritol2-4-cyclodiphosphate  (cytosol)
   Genes: ispF

12. isopentenyl-diphosphate:NAD(P)+ oxidoreductase, EC 1.17.1.2
   NADPH + H+ + 1-Hydroxy-2-methyl-2-butenyl 4-diphosphate => H2O + NADP + Isopentenyldiphosphate  (cytosol)
   Genes: ispH

Subsystem: Terpenoid backbone biosynthesis